purine nucleobases degradation II (anaerobic) in an organism or community that the file does not name
Subsystem of SGB_006 (petemeng/metagenomics-best-practices), a genome-scale metabolic model of an organism or community that the file does not name. It holds 11 reactions and 10 genes.

reaction | equation | compartment | EC | gene rule | PMID
rxn00173_c0: acetyl-CoA:phosphate acetyltransferase | Phosphate + Acetyl-CoA ⇌ CoA + Acetylphosphate | cytosol | 2.3.1.8 | SGB_006__k141_15691_2 | -
rxn00225_c0: ATP:acetate phosphotransferase | ATP + Acetate ⇌ ADP + Acetylphosphate | cytosol | 2.7.2.1 | SGB_006__k141_15691_3 or SGB_006__k141_47639_2 | -
rxn00907_c0: 5,10-methylenetetrahydrofolate:NADP+ oxidoreductase | NADP + 5-10-Methylenetetrahydrofolate ⇌ NADPH + 5-10-Methenyltetrahydrofolate | cytosol | 1.5.1.5 | SGB_006__k141_954_12 | -
rxn01211_c0: 5,10-Methenyltetrahydrofolate 5-hydrolase(decyclizing) | H2O + 5-10-Methenyltetrahydrofolate ⇌ H+ + 10-Formyltetrahydrofolate | cytosol | 3.5.4.9 | SGB_006__k141_954_12 | -
rxn00691_c0: 10-Formyltetrahydrofolate amidohydrolase | H2O + 10-Formyltetrahydrofolate → H+ + Formate + Tetrahydrofolate | cytosol | 3.5.1.10 | SGB_006__k141_38720_9 | -
rxn00371_c0: Formate:NAD+ oxidoreductase | NAD + Formate → CO2 + NADH | cytosol | 1.17.1.9 | SGB_006__k141_10889_4 or SGB_006__k141_12104_3 or SGB_006__k141_32671_4 | -
rxn00692_c0: 5,10-Methylenetetrahydrofolate:glycine hydroxymethyltransferase | H2O + Glycine + 5-10-Methylenetetrahydrofolate ⇌ L-Serine + Tetrahydrofolate | cytosol | 2.1.2.1 | SGB_006__k141_50114_1 | -
rxn00165_c0: L-serine ammonia-lyase | L-Serine → Pyruvate + NH3 | cytosol | 4.3.1.19 | SGB_006__k141_36173_3 | -
rxn15964_c0: 5,10-methylenetetrahydromethanopterin:glycine hydroxymethyltransferase | L-Serine + H4MPT → H2O + Glycine + 5,10-Methylenetetrahydromethanopterin | cytosol | 2.1.2.1 | SGB_006__k141_50114_1 | - Closed in the default model.
rxn00985_c0: ATP:propanoate phosphotransferase | ATP + Propionate ⇌ ADP + Propionyl phosphate | cytosol | 2.7.2.15, 2.7.2.1 | SGB_006__k141_15691_3 or SGB_006__k141_47639_2 | -
rxn44493_c0: 2-iminopropanoate deaminase | H2O + 2-iminiopropanoate → Pyruvate + NH3 | cytosol | 3.5.99.10 | - | -